One subsystem of AGORA2 Veillonella parvula ATCC 17745, a genome-scale metabolic model of Veillonella parvula ATCC 17745, version 2.01: 41 reactions and 23 genes.

1. (S)-N-acetylphenylethylamine:H2O hydrolase
   H2O + N-Acetylphenylethylamine ⇌ Acetate + 2-phenylethanamine  (cytosol)
   Genes: WP_004692930.1

2. alcophosphamide:NAD+ oxidoreductase
   Aldophosphamide + H+ + NADH ⇌ Alcophosphamide + NAD+  (cytosol)
   Genes: WP_004694970.1 or HMPREF1035_RS05205

3. 2-carboxybenzaldehyde dehydrogenase
   H2O + NAD+ + o-Formylbenzoic acid ⇌ 2 H+ + NADH + Phthalate  (cytosol)
   Genes: HMPREF1035_RS07700 or WP_004695831.1

4. 2-Hydroxy-6-oxo-6-(2-carboxyphenyl)-hexa-2,4-dienoate hydrolase
   2-Hydroxy-6-oxo-6-(2-carboxyphenyl)-hexa-2,4-dienoate + H2O ⇌ H+ + 2-Oxopent-4-enoate + Phthalate  (cytosol)
   Genes: HMPREF1035_RS08770

5. 2-Hydroxy-6-oxo-(2-aminophenyl)-hexa-2,4-dienoate benzoylhydrolase
   2-Hydroxy-6-oxo-(2-aminophenyl)-hexa-2,4-dienoate + H2O ⇌ anthranilate + H+ + 2-Oxopent-4-enoate  (cytosol)
   Genes: HMPREF1035_RS08770

6. 2-Hydroxy-6-oxo-octa-2,4-dienoate acylhydrolase
   2-Hydroxy-6-oxo-octa-2,4-dienoate + H2O ⇌ H+ + 2-Oxopent-4-enoate + Propionate  (cytosol)
   Genes: HMPREF1035_RS08770

7. 2-chloro-2,5-dihydro-5-oxofuran-2-acetate lyase
   H+ + 2,3,5-Trichloro-cis,cis-muconate ⇌ Hydrochloric Acid + 2,5-Dichloro-carboxymethylenebut-2-en-4-olide  (cytosol)
   Genes: WP_004693293.1

8. 3-Chloro-cis,cis-muconate cycloisomerisation
   3-Chloro-cis,cis-muconate + H+ ⇌ Hydrochloric Acid + 4-Carboxymethylenebut-2-en-4-olide  (cytosol)
   Genes: WP_004693293.1

9. 2,5-Dichloro-cis,cis-muconate synthase
   Hydrochloric Acid + trans-2-Chlorodienelactone ⇌ 2,5-Dichloro-cis,cis-muconate + H+  (cytosol)
   Genes: WP_004693293.1

10. cyclic-imide amidohydrolase (decyclicizing)
   H2O + 2,5-Pyrroledione ⇌ H+ + Maleamate  (cytosol)
   Genes: WP_004696530.1 or HMPREF1035_RS09440

11. cis-3-Chloro-2-propene-1-ol:NAD+ oxidoreductase
   cis-3-Chloro-2-propene-1-ol + NAD+ ⇌ cis-3-Chloroallyl aldehyde + H+ + NADH  (cytosol)
   Genes: WP_004694970.1 or HMPREF1035_RS05205

12. Cyromazine hydrolase
   Cyclopropylmelamine + H2O + H+ ⇌ N-Cyclopropylammeline + Ammonium  (cytosol)
   Genes: HMPREF1035_RS07855

13. N-Cyclopropylammeline Hydrolase
   N-Cyclopropylammeline + H2O + H+ ⇌ N-Cyclopropylammelide + Ammonium  (cytosol)
   Genes: HMPREF1035_RS07855

14. N-Cyclopropylammelide Hydrolase
   N-Cyclopropylammelide + H2O + H+ ⇌ Cyanuric acid + Cyclopropylamine  (cytosol)
   Genes: HMPREF1035_RS07855

15. citalopram aldehyde:oxygen oxidoreductase
   Citalopram aldehyde + H2O + O2 → Citalopram propionic acid + Hydrogen peroxide + H+  (cytosol)
   Genes: WP_004693890.1

16. 5,6-dihydro-5-fluorouracil amidohydrolase
   5,6-Dihydro-5-fluorouracil + H2O ⇌ alpha-Fluoro-beta-ureidopropionic acid + H+  (cytosol)
   Genes: HMPREF1035_RS06625

17. 5-deoxy-5-fluorocytidine aminohydrolase
   5-Deoxy-5-fluorocytidine + H2O + H+ ⇌ 5-Deoxy-5-fluorouridine + Ammonium  (cytosol)
   Genes: WP_004696573.1 or HMPREF1035_RS05835

18. 5-fluoromuconolactone lyase (decyclizing)
   2-Fluoro-cis,cis-muconate + H+ ⇌ 5-Fluoromuconolactone  (cytosol)
   Genes: WP_004693293.1

19. 5-fluorouridine monophosphate:diphosphate phospho-alpha-D-ribosyl-transferase
   5-Fluorouracil + H+ + 5-Phospho-alpha-D-ribose 1-diphosphate ⇌ 5-Fluorouridine monophosphate + Diphosphate  (cytosol)
   Genes: WP_004693022.1 or WP_004693726.1 or HMPREF1035_RS02255

20. ATP:guanidinoethyyl-methyl-phosphate phosphotransferase
   ATP + Guanidinoethyl methyl phosphate ⇌ ADP + H+ + N-Phosphoguanidinoethyl methyl phosphate  (cytosol)
   Genes: HMPREF1035_RS01185

21. Trichloroethanol:NAD+ Oxidoreductase, EC 1.1.1.1
   Chloral Hydrate + H+ + NADH → Trichloroethanol + H2O + NAD+  (cytosol)
   Genes: HMPREF1035_RS05205 or WP_004694970.1

22. 4-Hydroxymethylsalicylaldehyde: NAD+ Oxidoreductase
   2-Hydroxy-4-hydroxymethyl-benzaldehyde + H2O + NAD+ ⇌ 4-Hydroxymethylsalicylate + 2 H+ + NADH  (cytosol)
   Genes: HMPREF1035_RS07700 or WP_004695831.1

23. 1-Hydroxy-2-naphthaldehyde: NAD+ Oxidoreductase
   1-Hydroxy-2-naphthaldehyde + H2O + NAD+ ⇌ 1-Hydroxy-2-naphthoate + 2 H+ + NADH  (cytosol)
   Genes: HMPREF1035_RS07700 or WP_004695831.1

24. 4-hydroxy-5-phenyltetrahydro-1,3-oxazin-2-one:NAD+ oxidoreductase
   4-Hydroxy-5-phenyltetrahydro-1,3-oxazin-2-one + NAD+ ⇌ 5-Phenyl-1,3-oxazinane-2,4-dione + H+ + NADH  (cytosol)
   Genes: WP_004694970.1 or HMPREF1035_RS05205

25. 4-Isopropenyl-2-oxy-cyclohexanecarboxyl-CoA Hydrolase
   4-Isopropenyl-2-ketocyclohexane-1-carboxyl-CoA + H2O ⇌ 3-Isopropenylpimelyl-CoA + H+  (cytosol)
   Genes: HMPREF1035_RS08770

26. ATP:5-methyldeoxycytidine-5-phosphate phosphotransferase
   ATP + Deoxy-5-methylcytidylate ⇌ 5-Methyldeoxycytidine diphosphate + ADP  (cytosol)
   Genes: WP_004695691.1

27. 3-Methylsalicylaldehyde: NAD+ Oxidoreductase
   H2O + 2-Hydroxy-3-methylbenzaldehyde + NAD+ ⇌ 3-Methylsalicylate + 2 H+ + NADH  (cytosol)
   Genes: WP_004695831.1 or HMPREF1035_RS07700

28. 1-Naphthaldehyde: NAD+ Oxidoreductase
   1-Naphthaldehyde + H2O + NAD+ ⇌ alpha-Naphthoic acid + 2 H+ + NADH  (cytosol)
   Genes: HMPREF1035_RS07700 or WP_004695831.1

29. 2-Naphthaldehyde: NAD+ Oxidoreductase
   2-Naphthaldehyde + H2O + NAD+ ⇌ beta-Naphthoic acid + 2 H+ + NADH  (cytosol)
   Genes: HMPREF1035_RS07700 or WP_004695831.1

30. 6-oxocyclohex-1-ene-1-carbonyl-CoA hydrolase (decyclizing)
   6-Ketoxycyclohex-1-ene-1-carboxyl-CoA + 2 H2O ⇌ 3-Hydroxypimelyl-CoA + H+  (cytosol)
   Genes: HMPREF1035_RS08770

31. 6-Oxo-2-hydroxy-7-(4-chlorophenyl)-3,8,8-trichloroocta-2E,4E,7E-trienoate hydrolase
   6-Oxo-2-hydroxy-7-(4-chlorophenyl)-3,8,8-trichloroocta-2E,4E,7E- trienoate + H2O ⇌ 2-(4-Chlorophenyl)-3,3-dichloropropenoate + H+ + 2-Hydroxy-3-chloropenta-2,4-dienoate  (cytosol)
   Genes: HMPREF1035_RS08770

32. Penicillin hydrolase
   H2O + Penicillin ⇌ H+ + Penicilloic acid  (cytosol)
   Genes: HMPREF1035_RS06625

33. Pentanamide amidohydrolase
   H2O + Pentanamide ⇌ Valeric Acid + Ammonium  (cytosol)
   Genes: WP_004695621.1

34. Penicillin G Hydrolase
   H2O + Penicillin G → Benzylpenicilloic acid + H+  (cytosol)
   Genes: HMPREF1035_RS06625

35. 2-phenyl-1,3-propanediol monocarbamate:NAD+ oxidoreductase
   2-Phenyl-1,3-propanediol monocarbamate + NAD+ ⇌ 3-Carbamoyl-2-phenylpropionaldehyde + H+ + NADH  (cytosol)
   Genes: WP_004694970.1 or HMPREF1035_RS05205

36. paraxanthine:oxygen oxidoreductase (N1-demethylating)
   H+ + NADPH + O2 + Paraxanthine → 7-Methylxanthine + formaldehyde + H2O + NADP+  (cytosol)
   Genes: WP_004693259.1

37. formaldehyde:NAD+ oxidoreductase (mycothiol-formylating)
   formaldehyde + Mycothiol + NAD+ ⇌ H+ + NADH + S-Formylmycothiol  (cytosol)
   Genes: WP_004695831.1 or HMPREF1035_RS07700

38. paraxanthine:oxygen oxidoreductase (N1-demethylating)
   H+ + NADH + O2 + Paraxanthine → 7-Methylxanthine + formaldehyde + H2O + NAD+  (cytosol)
   Genes: WP_004693259.1

39. trans-3-Chloro-2-propene-1-ol:NAD+ oxidoreductase
   NAD+ + trans-3-Chloro-2-propene-1-ol ⇌ H+ + NADH + trans-3-Chloroallyl aldehyde  (cytosol)
   Genes: WP_004694970.1 or HMPREF1035_RS05205

40. 6-thioinosine 5-monophosphate:NAD+ oxidoreductase
   6-Thioinosine 5-monophosphate + H2O + NAD+ ⇌ 6-Thioxanthine 5-monophosphate + H+ + NADH  (cytosol)
   Genes: WP_004696085.1

41. ATP:viomycin O-phosphotransferase
   ATP + Viomycin ⇌ ADP + H+ + O-Phosphoviomycin  (cytosol)
   Genes: WP_004695308.1

Genes: WP_004692930.1, WP_004694970.1, HMPREF1035_RS05205, HMPREF1035_RS07700, WP_004695831.1, WP_004693293.1, WP_004696530.1, HMPREF1035_RS09440, HMPREF1035_RS07855, WP_004693890.1, HMPREF1035_RS06625, WP_004696573.1, HMPREF1035_RS05835, WP_004693022.1, WP_004693726.1, HMPREF1035_RS02255, HMPREF1035_RS01185, HMPREF1035_RS08770, WP_004695691.1, WP_004695621.1, WP_004693259.1, WP_004696085.1, WP_004695308.1

Subsystem: Xenobiotics metabolism